beta-1,4-D-mannosyl-N-acetyl-D-glucosamine degradation in [Clostridium] innocuum
Subsystem of I46 (AGStecher/OMM12-Resource), a genome-scale metabolic model of [Clostridium] innocuum. It holds 3 reactions and 2 genes.

reaction | equation | compartment | EC | gene rule | PMID
D-mannose-6-phosphate aldose-ketose-isomerase | D-mannose-6-phosphate <-> D-fructose-6-phosphate | cytosol | 5.3.1.8 | QQR25220_1 | -
D-Mannose 6-phosphate 1,6-phosphomutase | D-mannose-6-phosphate <-> D-Mannose1-phosphate | cytosol | 5.4.2.8, 2.7.5.7 | QQR24911_1 | -
D-mannose-6-phosphate aldose-ketose-isomerase | D-mannose-6-phosphate <-> 6-O-phosphonato-beta-D-fructofuranose | cytosol | 5.3.1.8 | QQR25220_1 | -